One subsystem of output_orthofinder_from_ec042 (PaulineGHG/aucomana), a genome-scale metabolic model of an organism or community that the file does not name: 3 reactions and 3 genes.

reaction | equation | compartment | EC | gene rule | PMID
Nicotinate-nucleotide--dimethylbenzimidazole phosphoribosyltransferase | β-nicotinate D-ribonucleotide + 5-methoxy-6-methylbenzimidazole -> 5-methoxy-6-methylbenzimidazole ribotide phosphate + nicotinate + H+ | cytosol | - | ECIAI1_2072 | -
cobalamin synthase | adenosylcobinamide-GDP + 5-methoxy-6-methylbenzimidazole ribotide phosphate -> Coα-[α-(5-methoxy-6-methylbenzimidazolyl)]-Coβ-adenosylcobamide 5'-phosphate + GMP + H+ | cytosol | - | ECIAI1_2073 | -
alpha-ribazole phosphatase | Coα-[α-(5-methoxy-6-methylbenzimidazolyl)]-Coβ-adenosylcobamide 5'-phosphate + H2O -> Coα-[α-(5-methoxy-6-methyl-benzimidazolyl)]-Coβ-adenosylcobamide + phosphate | cytosol | - | ECIAI1_0622 | -

Genes: ECIAI1_2072, ECIAI1_2073, ECIAI1_0622

Subsystem: 5-methoxy-6-methylbenzimidazolyl adenosylcobamide biosynthesis from adenosylcobinamide-GDP